One subsystem of The Consensus Genome-Scale Metabolic Model of Yeast (hongzhonglu/digital_cell_course), a genome-scale metabolic model of Saccharomyces cerevisiae S288C: 14 reactions and 2 genes.

- GDP-alpha-D-mannose [cytoplasm] + GMP [Golgi] → GDP-alpha-D-mannose [Golgi] + GMP [cytoplasm]. GDP-mannose antiport, encoded by VRG4 [YGL225W]. PMID 9395539.
- GDP-alpha-D-mannose [cytoplasm] ⇌ GDP-alpha-D-mannose [Golgi]. GDP-alpha-D-mannose transport, encoded by VRG4 [YGL225W].
- GDP [Golgi] ⇌ GDP [cytoplasm]. GDP transport, no gene assigned.
- H+ [cytoplasm] ⇌ H+ [Golgi]. H+ diffusion, no gene assigned.
- H2O [cytoplasm] ⇌ H2O [Golgi]. water diffusion, no gene assigned.
- ceramide backbone [Golgi] → ceramide backbone [cytoplasm]. ceramide transport, no gene assigned. pseudo-reaction part of the SLIMEr formalism (PR #112); units in mg/gDWh
- inositol phosphomannosylinositol phosphoceramide backbone [Golgi] → inositol phosphomannosylinositol phosphoceramide backbone [cytoplasm]. inositol phosphomannosylinositol phosphoceramide transport, no gene assigned. pseudo-reaction part of the SLIMEr formalism (PR #112); units in mg/gDWh
- inositol-P-ceramide backbone [Golgi] → inositol-P-ceramide backbone [cytoplasm]. inositol-P-ceramide transport, no gene assigned. pseudo-reaction part of the SLIMEr formalism (PR #112); units in mg/gDWh
- mannosylinositol phosphorylceramide backbone [Golgi] → mannosylinositol phosphorylceramide backbone [cytoplasm]. mannosylinositol phosphorylceramide transport, no gene assigned. pseudo-reaction part of the SLIMEr formalism (PR #112); units in mg/gDWh
- ATP [cytoplasm] + H2O [cytoplasm] + Cu2(+) [cytoplasm] → ADP [cytoplasm] + H+ [cytoplasm] + phosphate [cytoplasm] + Cu2(+) [Golgi]. Copper-transporting ATPase (EC 3.6.3.54) (Cu(2+)-ATPase), encoded by CCC2 [YDR270W]. added after new annotation (PR #142)
- phosphate [cytoplasm] ⇌ phosphate [Golgi]. phosphate transport, no gene assigned. added after Gapfilling (PR #185); rhea:32823; unknown transporter
- UDP [cytoplasm] ⇌ UDP [Golgi]. UDP transport, no gene assigned. added after Gapfilling (PR #185); unknown transporter
- UMP [cytoplasm] ⇌ UMP [Golgi]. UMP transport, no gene assigned. added after Gapfilling (PR #185); rhea:27926; unknown transporter
- UDP-N-acetyl-alpha-D-glucosamine [cytoplasm] ⇌ UDP-N-acetyl-alpha-D-glucosamine [Golgi]. UDP-N-acetyl-alpha-D-glucosamine transport, no gene assigned. added after Gapfilling (PR #185); seed:rxn09342; unknown transporter

Genes: VRG4, CCC2

Subsystem: Transport [c, g]